Reactions with no subsystem in an organism or community that the file does not name
Subsystem of SRR9274579.asm1 (Gibbons-Lab/2021_microbiome_course_data), a genome-scale metabolic model of an organism or community that the file does not name. It holds 46 reactions and 29 genes.

1. Aryl alcohol dehydrogenase (AALDH)
   NADH + Phenylacetaldehyde <=> NAD+ + Phenylethyl alcohol  (cytosol)

2. Phosphomethylpyrimidine synthase (AHMMPS2)
   5-amino-1-(5-phospho-D-ribosyl)imidazole + S-Adenosyl-L-methionine => 4-Amino-2-methyl-5-phosphomethylpyrimidine + Carbon monoxide + 5'-Deoxyadenosine + Formate + H+ + L-Methionine  (cytosol)
   Genes: k141_1247_33

3. 4-amino-5-hydroxymethyl-2-methylpyrimidine 5-phosphotransferase (ATP) (AHMMPDPT)
   4-Amino-2-methyl-5-phosphomethylpyrimidine + ATP => 2-Methyl-4-amino-5-hydroxymethylpyrimidine diphosphate + ADP + H+  (cytosol)

4. Biomass reaction (Growth)
   0.000223 10-Formyltetrahydrofolate + 0.513689 L-Alanine + 0.000223 S-Adenosyl-L-methionine + 0.295792 L-Arginine + 0.241055 L-Asparagine + 0.241055 L-Aspartate + 54.1248 ATP + 0.005205 Calcium + 0.005205 Chloride + 0.000576 CoA + 0.0001 Co2+ + 0.133508 CTP + 0.000709 Copper + 0.09158 L-Cysteine + 0.026166 DATP + 0.027017 DCTP + 0.027017 DGTP + 0.026166 DTTP + 0.000223 FAD + 0.006715 Fe2+ + 0.007808 Iron (Fe3+) + 0.26316 L-Glutamine + 0.26316 L-Glutamate + 0.612638 Glycine + 0.215096 GTP + 48.6015 H2O + 0.094738 L-Histidine + 0.290529 L-Isoleucine + 0.195193 Potassium + 0.450531 L-Leucine + 0.343161 L-Lysine + 0.153686 L-Methionine + 0.008675 Magnesium + 0.000223 5,10-Methylenetetrahydrofolate + 0.000691 Manganese + 0.0001 Menaquinol 8 + 0.001831 NAD+ + 0.000447 NADP+ + 0.185265 L-Phenylalanine + 0.221055 L-Proline + 0.000223 Pyridoxal 5'-phosphate + 0.000223 Riboflavin C17H20N4O6 + 0.215792 L-Serine + 0.004338 Sulfate + 0.000223 5,6,7,8-Tetrahydrofolate + 0.000223 Thiamine diphosphate + 0.253687 L-Threonine + 0.056843 L-Tryptophan + 0.137896 L-Tyrosine + 0.1 Undecaprenyl-diphospho-N-acetylmuramoyl-(N-acetylglucosamine)-L-ala-D-glu-meso-2,6-diaminopimeloyl-D-ala-D-ala + 0.144104 UTP + 0.423162 L-Valine + 0.000341 Zinc => 53.95 ADP + 53.95 H+ + 53.9457 Phosphate + 0.773903 Diphosphate  (cytosol)

5. Phosphoribosylaminoimidazole carboxylase (AIRCra)
   5-amino-1-(5-phospho-D-ribosyl)imidazole + ATP + CO2 + H2O => 5-Carboxyamino-1-(5-phospho-D-ribosyl)imidazole + ADP + 2 H+ + Phosphate  (cytosol)
   Genes: k141_260_84

6. Phosphoribosylaminoimidazole carboxymutase (AIRCrb)
   5-Carboxyamino-1-(5-phospho-D-ribosyl)imidazole => 5-amino-1-(5-phospho-D-ribosyl)imidazole-4-carboxylate  (cytosol)
   Genes: k141_260_85

7. Anthranilate synthase (NH3) (ANSN)
   Chorismate + Ammonia => Anthranilate + H2O + Pyruvate  (cytosol)
   Genes: k141_1248_37 and k141_547_1

8. Pyruvate acetaldehydetransferase (decarboxylating) (ACLSa_1)
   2 H+ + Pyruvate + Thiamine diphosphate => 2-(alpha-Hydroxyethyl)thiamine diphosphate + CO2  (cytosol)
   Genes: k141_150_2 and k141_578_156

9. 2-aceto-2-hydroxybutanoate synthase (ACHBS2)
   2-(alpha-Hydroxyethyl)thiamine diphosphate + 2-Oxobutanoate => (S)-2-Aceto-2-hydroxybutanoate + H+ + Thiamine diphosphate  (cytosol)
   Genes: k141_150_2 and k141_578_156

10. PDC
   2-(alpha-Hydroxyethyl)thiamine diphosphate <=> Acetaldehyde + Thiamine diphosphate  (cytosol)

11. Acetolactate synthase (ACLSb_1)
   2-(alpha-Hydroxyethyl)thiamine diphosphate + Pyruvate => (S)-2-Acetolactate + H+ + Thiamine diphosphate  (cytosol)
   Genes: k141_150_2 and k141_578_156

12. L-asparaginase (ASNN_1)
   L-Asparagine + H2O => L-Aspartate + H+ + Ammonia  (cytosol)
   Genes: k141_5_19

13. L-aspartate oxidase (deaminating; oxaloacetate) (ASPO5_2)
   L-Aspartate + H2O + O2 => Hydrogen peroxide + H+ + Ammonia + Oxaloacetate  (cytosol)
   Genes: k141_1188_185

14. CTP synthase (NH3) (CTPS1_2)
   ATP + Ammonia + UTP => ADP + CTP + H+ + Phosphate  (cytosol)
   Genes: k141_768_54

15. Cysteine lyase (nadph) (CYSLY3)
   L-Cysteine + H+ + NADPH => L-Alanine + Hydrogen sulfide + NADP+  (cytosol)
   Genes: k141_768_50
   MetaNetX MNXR97005

16. FGFT
   N2-Formyl-N1-(5-phospho-D-ribosyl)glycinamide + 2 H+ + 5,6,7,8-Tetrahydrofolate => N1-(5-Phospho-D-ribosyl)glycinamide + H2O + 5,10-Methenyltetrahydrofolate  (cytosol)
   Genes: k141_260_56

17. MTAM_1
   5-Formyltetrahydrofolate + H+ <=> H2O + 5,10-Methenyltetrahydrofolate  (cytosol)

18. Aldose 1 epimerase (GALM)
   D-Galactose <=> Alpha D galactose  (cytosol)

19. Galactokinase (GALK2)
   Alpha D galactose + ATP => ADP + Alpha-D-Galactose 1-phosphate + H+  (cytosol)
   Genes: k141_1247_107

20. Glutamine synthetase (GLNS_1)
   ATP + L-Glutamate + Ammonia => ADP + L-Glutamine + Phosphate  (cytosol)
   Genes: k141_1188_92

21. Glutamyl tRNA synthetase (GLUTRS_2)
   ATP + L-Glutamate + TRNA (Glu) => AMP + L-Glutamyl-tRNA(Glu) + Diphosphate  (cytosol)
   Genes: k141_578_21

22. Glycine oxidase (GOX)
   Glycine + H2O + O2 => Glyoxylate + Hydrogen peroxide + H+ + Ammonia  (cytosol)
   Genes: k141_634_123

23. Glutaredoxin reductase (GRXR), EC 1.8.4.2
   Glutaredoxin (oxidized) + 2 Reduced glutathione => Glutaredoxin (reduced) + Oxidized glutathione  (cytosol)
   MetaNetX MNXR100431

24. Carboxylic acid dissociation (H2CO3D2)
   H+ + Bicarbonate <=> Carbonic acid  (cytosol)
   Genes: none (spontaneous)
   MetaNetX MNXR138494

25. Histidinol dehydrogenase (HISTDa_1)
   L-Histidinol + NAD+ => 2 H+ + L-Histidinal + NADH  (cytosol)
   Genes: k141_1188_260

26. Histidinal dehydrogenase (HISTDb_1)
   H2O + L-Histidinal + NAD+ => H+ + L-Histidine + NADH  (cytosol)
   Genes: k141_1188_260

27. 2C-methyl-D-erythritol 2,4 cyclodiphosphate dehydratase (FRDX) (MECDPDH3_syn)
   2-C-methyl-D-erythritol 2,4-cyclodiphosphate + 2 Reduced ferredoxin + H+ => 2 Oxidized ferredoxin + 1-hydroxy-2-methyl-2-(E)-butenyl 4-diphosphate + H2O  (cytosol)
   Genes: k141_1247_9

28. Metb1 (rev) (METB2)
   O Acetyl L homoserine + L-Cysteine <=> Acetate + L-Cystathionine + H+  (cytosol)
   Genes: k141_454_1

29. NADH peroxidase (NADHPO), EC 1.11.1.1
   Hydrogen peroxide + H+ + NADH => 2 H2O + NAD+  (cytosol)
   Genes: k141_1117_22 or k141_664_70 or (k141_664_70 and k141_664_71)
   Rhea 18509, 18510; KEGG R00090; MetaNetX MNXR101879

30. NADH oxidase (NOX), EC 1.6.3.1, 1.6.3.3
   H+ + NADH + O2 => Hydrogen peroxide + NAD+  (cytosol)
   Genes: k141_1117_22
   Rhea 11264, 11265; KEGG R07171; MetaNetX MNXR102010

31. Phosphonate hydrogenase (periplasm) (PPTHpp)
   H2O + Phosphonate => Hydrogen + Phosphate  (periplasm)
   Genes: k141_634_150
   Rhea 29451, 29452; MetaNetX MNXR103149

32. Prenyl transferase (PREN)
   Farnesyl diphosphate + 4 Isopentenyl diphosphate => All-trans-Heptaprenyl diphosphate + 4 Diphosphate  (cytosol)
   Genes: k141_260_15

33. L-threonine deaminase (THRD_L_1)
   L-Threonine => 2-Oxobutanoate + H+ + Ammonia  (cytosol)
   Genes: k141_1016_1

34. Tryptophan synthase (TRPS3_1)
   C'-(3-Indolyl)-glycerol 3-phosphate => Glyceraldehyde 3-phosphate + Indole  (cytosol)
   Genes: k141_1185_20 and k141_932_1

35. Tryptophan synthase (TRPS2_1)
   Indole + L-Serine <=> H2O + L-Tryptophan  (cytosol)
   Genes: k141_1185_20 and k141_932_1

36. Aromatic amino acid aminotransferase phenylalanine (araphe3)
   Indolepyruvate + L-Phenylalanine <=> Phenylpyruvate + L-Tryptophan  (cytosol)
   Genes: k141_634_26

37. Aromatic amino acid aminotransferase phenylalanine (araphe1)
   4-Methyl-2-oxopentanoate + L-Phenylalanine <=> L-Leucine + Phenylpyruvate  (cytosol)
   Genes: k141_634_26

38. Aromatic amino acid aminotransferase tryptophan (aratry1)
   4-Methyl-2-oxopentanoate + L-Tryptophan <=> Indolepyruvate + L-Leucine  (cytosol)
   Genes: k141_634_26

39. Aromatic amino acid aminotransferase tryptophan (aratry2)
   (S)-3-Methyl-2-oxopentanoate + L-Tryptophan <=> L-Isoleucine + Indolepyruvate  (cytosol)
   Genes: k141_634_26

40. Aromatic amino acid aminotransferase phenylalanine (araphe2)
   (S)-3-Methyl-2-oxopentanoate + L-Phenylalanine <=> L-Isoleucine + Phenylpyruvate  (cytosol)
   Genes: k141_634_26

41. Aromatic amino acid aminotransferase tyrosine (aratyr2)
   (S)-3-Methyl-2-oxopentanoate + L-Tyrosine <=> 3-(4-Hydroxyphenyl)pyruvate + L-Isoleucine  (cytosol)
   Genes: k141_634_26

42. Aromatic amino acid aminotransferase tyrosine (aratyr1)
   4-Methyl-2-oxopentanoate + L-Tyrosine <=> 3-(4-Hydroxyphenyl)pyruvate + L-Leucine  (cytosol)
   Genes: k141_634_26

43. Aromatic amino acid aminotransferase tyrosine (aratyr3)
   Phenylpyruvate + L-Tyrosine <=> 3-(4-Hydroxyphenyl)pyruvate + L-Phenylalanine  (cytosol)
   Genes: k141_634_26

44. Aromatic amino acid aminotransferase tyrosine (aratyr4)
   Indolepyruvate + L-Tyrosine <=> 3-(4-Hydroxyphenyl)pyruvate + L-Tryptophan  (cytosol)
   Genes: k141_634_26

45. L-phenylalanine oxidoreductase (decarboxylating) (PHEOR)
   O2 + L-Phenylalanine => CO2 + H2O + 2 Phenylacetamide  (cytosol)

46. Amidase (AMID2_1)
   H2O + 2 Phenylacetamide => H+ + Ammonia + Phenylacetic acid  (cytosol)
   Genes: k141_634_33